Lysine biosynthesis in an organism or community that the file does not name
Subsystem of TBhypo3765 (celawson87/reverseEcology), a genome-scale metabolic model of an organism or community that the file does not name. It holds 4 reactions and 6 genes.
The model file names no subsystems; reactions are grouped by the subsystem or pathway that their identifiers have in BiGG, VMH, KEGG or MetaCyc, so a group may be only a fragment of its pathway.

1. N-Succinyl-LL-2,6-diaminoheptanedioate amidohydrolase, EC 3.5.1.18
   H2O + N-Succinyl-L-2,6-diaminopimelate <-> Succinate + LL-2,6-Diaminopimelate  (cytosol)
   Genes: TBhypo3765_CDS_1431

2. UDP-N-acetylmuramoyl-L-alanyl-D-glutamate:meso-2,6-, EC 6.3.2.13
   ATP + meso-2,6-Diaminopimelate + UDP-N-acetylmuramoyl-L-alanyl-D-glutamate -> ADP + Phosphate + H+ + UDP-N-acetylmuramoyl-L-alanyl-D-gamma-glutamyl-meso-2-6-diaminopimelate  (cytosol)
   Genes: TBhypo3765_CDS_2075 or TBhypo3765_CDS_2076

3. meso-2,6-Diaminoheptanedioate carboxy-lyase, EC 4.1.1.20
   H+ + meso-2,6-Diaminopimelate -> CO2 + L-Lysine  (cytosol)
   Genes: TBhypo3765_CDS_1715 or TBhypo3765_CDS_2679

4. Succinyl-CoA:2,3,4,5-tetrahydropyridine-2,6-dicarboxylate, EC 2.3.1.117
   CoA + N-Succinyl-L-2-amino-6-oxopimelate -> H2O + Succinyl-CoA + tetrahydrodipicolinate  (cytosol)
   Genes: TBhypo3765_CDS_1432

Genes: TBhypo3765_CDS_1431, TBhypo3765_CDS_2075, TBhypo3765_CDS_2076, TBhypo3765_CDS_1715, TBhypo3765_CDS_2679, TBhypo3765_CDS_1432